Nitrogen metabolism in an organism or community that the file does not name
Subsystem of Model Exported from COBRA Toolbox (yms-xjtu/gsmmv1), a genome-scale metabolic model of an organism or community that the file does not name. It holds 9 reactions and 19 genes.

1. carbonate hydro-lyase (carbon-dioxide-forming), EC 4.2.1.1
   H+ + H2CO3 <=> H2O + CO2  (cytosol)
   Genes: TX73_RS04120 or TX73_RS01200 or TX73_RS04095
   KEGG R00132

2. Acetamide amidohydrolase, EC 3.5.1.4
   H2O + Acetamide => NH3 + Acetate  (cytosol)
   Genes: TX73_RS08750 or TX73_RS17805 or TX73_RS20510
   KEGG R00321

3. Cyanate C-N-lyase, EC 4.2.1.104
   H+ + H2CO3 + Cyanate <=> CO2 + Carbamate  (cytosol)
   Genes: TX73_RS10900
   KEGG R03546

4. carbamate hydro-lyase, EC 4.2.1.104
   2 H+ + Carbamate => CO2 + NH3  (cytosol)
   Genes: TX73_RS10900
   KEGG R07316

5. nitric-oxide:ferricytochrome-c oxidoreductase, EC 1.7.2.1
   H2O + Cytochrome c3+ + NO <=> 2 H+ + Cytochrome c2+ + Nitrite  (cytosol)
   Genes: TX73_RS21485
   KEGG R00783

6. Ammonia:ferredoxin oxidoreductase, EC 1.7.7.1
   2 H2O + NH3 + 6 Oxidizedferredoxin <=> 8 H+ + 6 Reducedferredoxin + Nitrite  (cytosol)
   Genes: TX73_RS19220
   KEGG R00790

7. reduced ferredoxin:dinitrogen oxidoreductase (ATP-hydrolysing), EC 1.18.6.1
   16 H2O + 16 ATP + 8 Reducedferredoxin + N2 => 16 ADP + 16 Phosphate + 2 NH3 + 6 H+ + 8 Oxidizedferredoxin + H2  (cytosol)
   Genes: (TX73_RS23995 and TX73_RS23990 and TX73_RS23985) or (TX73_RS07065 and TX73_RS07075 and TX73_RS07085) or (TX73_RS07385 and TX73_RS07380 and TX73_RS07370)
   KEGG R05185

8. nitrous-oxide:ferricytochrome-c oxidoreductase, EC 1.7.2.5
   2 H+ + 2 Cytochrome c2+ + 2 NO <=> H2O + 2 Cytochrome c3+ + Nitrous oxide  (cytosol)
   KEGG R00294

9. nitrogen:ferricytochrome-c oxidoreductase (N2O-forming), EC 1.7.2.4
   H2O + 2 Cytochrome c3+ + N2 <=> 2 H+ + 2 Cytochrome c2+ + Nitrous oxide  (cytosol)
   Genes: TX73_RS10625
   KEGG R02804

Genes: TX73_RS04120, TX73_RS01200, TX73_RS04095, TX73_RS08750, TX73_RS17805, TX73_RS20510, TX73_RS21485, TX73_RS19220, TX73_RS10900, TX73_RS23995, TX73_RS23990, TX73_RS23985, TX73_RS07065, TX73_RS07075, TX73_RS07085, TX73_RS07385, TX73_RS07380, TX73_RS07370, TX73_RS10625